# Cardiolipin Biosynthesis CL(14:0/20:0/20:0/22:1(13Z)) (SMP0096927, PW097950)

Organism: Drosophila melanogaster
Category: Metabolite Pathway / Metabolic

## Summary
Cardiolipin (CL) is an important component of the inner mitochondrial membrane where it constitutes about 20% of the total lipid composition. It is essential for the optimal function of numerous enzymes that are involved in mitochondrial energy metabolism (Wikipedia). Cardiolipin biosynthesis occurs mainly in the mitochondria, but there also exists an alternative synthesis route for CDP-diacylglycerol that takes place in the endoplasmic reticulum. This second route may supplement this pathway. All membrane-localized enzymes are coloured dark green in the image. First, dihydroxyacetone phosphate (or glycerone phosphate) from glycolysis is used by the cytosolic enzyme glycerol-3-phosphate dehydrogenase [NAD(+)] to synthesize sn-glycerol 3-phosphate. Second, the mitochondrial outer membrane enzyme glycerol-3-phosphate acyltransferase esterifies an acyl-group to the sn-1 position of sn-glycerol 3-phosphate to form 1-acyl-sn-glycerol 3-phosphate (lysophosphatidic acid or LPA). Third, the enzyme 1-acyl-sn-glycerol-3-phosphate acyltransferase converts LPA into phosphatidic acid (PA or 1,2-diacyl-sn-glycerol 3-phosphate) by esterifying an acyl-group to the sn-2 position of the glycerol backbone. PA is then transferred to the inner mitochondrial membrane to continue cardiolipin synthesis. Fourth, magnesium-dependent phosphatidate cytidylyltransferase catalyzes the conversion of PA into CDP-diacylglycerol. Fifth, CDP-diacylglycerol--glycerol-3-phosphate 3-phosphatidyltransferase synthesizes phosphatidylglycerophosphate (PGP). Sixth, phosphatidylglycerophosphatase and protein-tyrosine phosphatase dephosphorylates PGP to form phosphatidylglycerol (PG). Last, cardiolipin synthase catalyzes the synthesis of cardiolipin by transferring a phosphatidyl group from a second CDP-diacylglycerol to PG. It requires a divalent metal cation cofactor.

## Proteins
Phosphatidate cytidylyltransferase (CdsA-RA, B6IDT4); BcDNA.GH07066 (mino, Q9Y137); 1-acyl-sn-glycerol-3-phosphate acyltransferase (Agpat1, Q9VYJ4); Glycerol-3-phosphate dehydrogenase [NAD(+)], cytoplasmic (Gpdh, Q9VML0); CDP-diacylglycerol--glycerol-3-phosphate 3-phosphatidyltransferase (PL D, Q9VE36); Phosphatidylglycerophosphatase and protein-tyrosine phosphatase 1 (PTPMT1, Q9VCI6); Probable cardiolipin synthase (CMP-forming) (CLS, Q9VBN4)

## Metabolites
CDP-DG(14:0/20:0); CDP-DG(20:0/22:1(13Z)); CL(14:0/20:0/20:0/22:1(13Z)); Coenzyme A; Cytidine monophosphate; Cytidine triphosphate; Dihydroxyacetone phosphate; Eicosanoyl-CoA; Glycerol 3-phosphate; Hydrogen Ion; LPA(14:0/0:0); NAD; NADH; PA(14:0/20:0); PG(14:0/20:0); PGP(14:0/20:0); Phosphate; Pyrophosphate; Tetradecanoyl-CoA; Water

## Steps
1. NADH + Dihydroxyacetone phosphate + Hydrogen Ion => NAD + Glycerol 3-phosphate; enzyme: Glycerol-3-phosphate dehydrogenase [NAD(+)], cytoplasmic (Gpdh)
2. Tetradecanoyl-CoA + Glycerol 3-phosphate => Coenzyme A + LPA(14:0/0:0); enzyme: BcDNA.GH07066 (mino)
3. Eicosanoyl-CoA + LPA(14:0/0:0) => PA(14:0/20:0) + Coenzyme A; enzyme: 1-acyl-sn-glycerol-3-phosphate acyltransferase (Agpat1)
4. Transport: PA(14:0/20:0) [Mitochondrial Outer Membrane] => PA(14:0/20:0) [Mitochondrial Inner Membrane]
5. PA(14:0/20:0) + Cytidine triphosphate => CDP-DG(14:0/20:0) + Pyrophosphate; enzyme: Phosphatidate cytidylyltransferase (CdsA-RA); EC 2.7.7.41
6. CDP-DG(14:0/20:0) + Glycerol 3-phosphate => Cytidine monophosphate + PGP(14:0/20:0); enzyme: CDP-diacylglycerol--glycerol-3-phosphate 3-phosphatidyltransferase (PL D); EC 2.7.8.5
7. Water + PGP(14:0/20:0) => PG(14:0/20:0) + Phosphate; enzyme: Phosphatidylglycerophosphatase and protein-tyrosine phosphatase 1 (PTPMT1)
8. CDP-DG(20:0/22:1(13Z)) + PG(14:0/20:0) => Cytidine monophosphate + CL(14:0/20:0/20:0/22:1(13Z)); enzyme: Probable cardiolipin synthase (CMP-forming) (CLS)

## Linked pathways
Glycolysis via Dihydroxyacetone phosphate

## References
PMID 21676256, PMID 22409430, PMID 21985965, PMID 10731132, PMID 12537568, PMID 12537572